A KEGG organism pathway
Organism: Actinobacillus genomosp. 2 (Prokaryotes > Bacteria > other Gammaproteobacteria > Actinobacillus)
Derived from the reference map by orthology, which does not show that the pathway is active here.

## Reactions
* Acetyl-CoA => Malonyl-CoA. ATP + Acetyl-CoA + HCO3- <=> ADP + Orthophosphate + Malonyl-CoA (R00742, EC 6.4.1.2). Catalysed by acetyl-CoA carboxylase, biotin carboxylase subunit: accC (NYR60_09315); acetyl-CoA carboxylase carboxyl transferase subunit alpha: accA (NYR60_08410); acetyl-CoA carboxylase biotin carboxyl carrier protein: accB (NYR60_09320).
* Succinate <=> Fumarate. Quinone + Succinate <=> Hydroquinone + Fumarate (R02164, EC 1.3.5.1). Catalysed by succinate dehydrogenase flavoprotein subunit: frdA (NYR60_08285); succinate dehydrogenase iron-sulfur subunit: NYR60_08290; succinate dehydrogenase subunit C: frdC (NYR60_08295); succinate dehydrogenase subunit D: frdD (NYR60_08300).
* Fumarate <=> (S)-Malate. (S)-Malate <=> Fumarate + H2O (R01082, EC 4.2.1.2). Catalysed by fumarate hydratase, class II: fumC (NYR60_06960).
* Phosphoenolpyruvate => Oxaloacetate. Orthophosphate + Oxaloacetate <=> H2O + Phosphoenolpyruvate + CO2 (R00345, EC 4.1.1.31). Catalysed by phosphoenolpyruvate carboxylase: ppc (NYR60_01915).
* Oxaloacetate => (S)-Malate. (S)-Malate + NAD+ <=> Oxaloacetate + NADH + H+ (R00342, EC 1.1.1.37). Catalysed by malate dehydrogenase: mdh (NYR60_00205).
* 10-Formyltetrahydrofolate => 5,10-Methenyltetrahydrofolate. 5,10-Methenyltetrahydrofolate + H2O <=> 10-Formyltetrahydrofolate + H+ (R01655, EC 3.5.4.9). Catalysed by methylenetetrahydrofolate dehydrogenase (NADP+) / methenyltetrahydrofolate cyclohydrolase: folD (NYR60_03365).
* 5,10-Methenyltetrahydrofolate => 5,10-Methylenetetrahydrofolate. 5,10-Methylenetetrahydrofolate + NADP+ <=> 5,10-Methenyltetrahydrofolate + NADPH (R01220, EC 1.5.1.5). Catalysed by methylenetetrahydrofolate dehydrogenase (NADP+) / methenyltetrahydrofolate cyclohydrolase: folD.

This pathway is Carbon fixation pathways in prokaryotes - Actinobacillus genomosp. 2.
KEGG pathway agk00720
Class: Metabolism > Energy metabolism
